Generic genome-scale metabolic model of Homo sapiens (QuantitativeBiology/ai-hackathon-humangem): Androgen metabolism
Organism: Homo sapiens
36 reactions and 22 genes.

1. cytochrome P450 (pregnenolone) (MAR01945), EC 1.14.14.19
   H+ + NADPH + O2 + pregnenolone -> 17alpha-hydroxypregnenolone + H2O + NADP+  (endoplasmic reticulum)
   Genes: CYP17A1

2. cytochrome P450 (17alpha-hydroxypregnenolone) (MAR01960), EC 1.14.99.-
   17alpha-hydroxypregnenolone + NADPH + O2 <-> acetate + dehydroepiandrosterone + H2O + NADP+  (endoplasmic reticulum)
   Genes: CYP17A1
   Evidence: PMID 7578007, 10049998, 7578007, 10049998

3. dehydroepiandrosterone:NAD+ oxidoreductase (MAR01968), EC 1.1.1.145
   dehydroepiandrosterone + NAD+ -> 5-androstene-3,17-dione + H+ + NADH  (endoplasmic reticulum)
   Genes: HSD3B1 or HSD3B2

4. steroid Delta-isomerase (5-androstene-3,17-dione) (MAR01971), EC 5.3.3.1
   5-androstene-3,17-dione + H+ + NAD+ -> 4-androstene-3,17-dione + NADH  (endoplasmic reticulum)
   Genes: HSD3B1 or HSD3B2
   Evidence: PMID 2243100, 9536209

5. testosterone:NADP+ 17-oxidoreductase (MAR01974), EC 1.1.1.62, 1.1.1.64
   4-androstene-3,17-dione + H+ + NADPH -> NADP+ + testosterone  (endoplasmic reticulum)
   Genes: HSD17B6 or HSD17B1 or HSD17B3 or HSD17B7 or HSD17B12 or AKR1C3 or HSD17B11
   Evidence: PMID 10049998

6. dihydrotestosterone:NADP+ delta4-oxidoreductase (MAR01977), EC 1.3.1.22
   H+ + NADPH + testosterone -> 5-alpha-dihydrotestosterone + NADP+  (endoplasmic reticulum)
   Genes: SRD5A3 or SRD5A1 or SRD5A2
   Evidence: PMID 2339109, 1944596, 9208814, 17986282, 9536209

7. 3beta-hydroxy-Delta(5)-steroid dehydrogenase (5-alpha-dihydrotestosterone) (MAR02024), EC 1.1.1.145
   5-alpha-dihydrotestosterone + NADH <-> androstenediol + H+ + NAD+  (endoplasmic reticulum)
   Genes: HSD3B1 or HSD3B2
   Evidence: PMID 11134149, 10487690

8. Steryl-Sulfatase (MAR03601), EC 3.1.6.2
   5-alpha-dihydrotestosterone + H+ + sulfate <-> 5alpha-dihydrotestosterone-sulfate + H2O  (endoplasmic reticulum)
   Genes: STS
   Evidence: PMID 11886493

9. 5alpha-androstane-3,17-dione:NADP+ delta4-oxidoreductase (MAR02015), EC 1.3.1.22
   4-androstene-3,17-dione + H+ + NADPH <-> 5alpha-androstane-3,17-dione + NADP+  (endoplasmic reticulum)
   Genes: SRD5A3 or SRD5A1 or SRD5A2

10. Androsterone:NAD+ oxidoreductase (MAR02017), EC 1.1.1.209, 1.1.1.213, 1.1.1.50
   5alpha-androstane-3,17-dione + H+ + NADH -> androsterone + NAD+  (endoplasmic reticulum)
   Genes: AKR1C2 or AKR1C1 or AKR1C3 or AKR1C4

11. Steryl-Sulfatase (MAR03603), EC 3.1.6.2
   androsterone + H+ + sulfate <-> androsterone sulfate + H2O  (endoplasmic reticulum)
   Genes: STS
   Evidence: PMID 2969800

12. Androsterone:NADP+ oxidoreductase (MAR02019), EC 1.1.1.209, 1.1.1.213, 1.1.1.50
   5alpha-androstane-3,17-dione + H+ + NADPH -> androsterone + NADP+  (endoplasmic reticulum)
   Genes: AKR1C2 or AKR1C1 or AKR1C3 or AKR1C4

13. steroid sulfatase (androsterone sulfate) (MAR02020), EC 3.1.6.2
   androsterone sulfate + H2O <-> androsterone + H+ + sulfate  (cytosol)
   Genes: STS
   Evidence: PMID 2969800

14. steroid sulfatase (5-alpha-dihydrotestosterone) (MAR02025), EC 3.1.6.2
   5-alpha-dihydrotestosterone + H+ + sulfate <-> 5alpha-dihydrotestosterone-sulfate + H2O  (cytosol)
   Genes: STS
   Evidence: PMID 11886493

15. 3Beta-Hydroxy-Delta5-Steroid Dehydrogenase (MAR03400), EC 1.1.1.145
   androstenediol + H+ + NAD+ <-> 5-alpha-dihydrotestosterone + NADH  (mitochondria)
   Genes: HSD3B1 or HSD3B2
   Evidence: PMID 10487690, 11134149

16. Steryl-Sulfatase (MAR03600), EC 3.1.6.2
   5-alpha-dihydrotestosterone + H+ + sulfate <-> 5alpha-dihydrotestosterone-sulfate + H2O  (lysosome)
   Genes: STS
   Evidence: PMID 11886493

17. Steryl-Sulfatase (MAR03602), EC 3.1.6.2
   androsterone + H+ + sulfate <-> androsterone sulfate + H2O  (lysosome)
   Genes: STS
   Evidence: PMID 2969800

18. cytochrome P450 (pregnenolone) (MAR01944), EC 1.14.14.19
   H+ + NADPH + O2 + pregnenolone -> 17alpha-hydroxypregnenolone + H2O + NADP+  (cytosol)
   Genes: CYP17A1
   Evidence: PMID 10406467

19. cytochrome P450 (17alpha-hydroxypregnenolone) (MAR01958), EC 1.14.14.32
   17alpha-hydroxypregnenolone + 2 H+ + 2 NADPH + O2 -> acetaldehyde + dehydroepiandrosterone + 2 H2O + 2 NADP+  (cytosol)
   Genes: CYP17A1
   Evidence: PMID 10406467, 9536209

20. dehydroepiandrosterone:NAD+ oxidoreductase (MAR01967), EC 1.1.1.145
   dehydroepiandrosterone + NAD+ -> 5-androstene-3,17-dione + H+ + NADH  (cytosol)
   Genes: HSD3B1 or HSD3B2

21. steroid Delta-isomerase (5-androstene-3,17-dione) (MAR01970), EC 5.3.3.1
   5-androstene-3,17-dione + H+ + NAD+ -> 4-androstene-3,17-dione + NADH  (cytosol)
   Genes: HSD3B1 or HSD3B2
   Evidence: PMID 2243100, 9536209

22. testosterone:NADP+ 17-oxidoreductase (MAR01973), EC 1.1.1.62, 1.1.1.64
   4-androstene-3,17-dione + H+ + NADPH -> NADP+ + testosterone  (cytosol)
   Genes: HSD17B6 or HSD17B2 or HSD17B1 or HSD17B3 or HSD17B7 or AKR1C3 or HSD17B11 or HSD17B8
   Evidence: PMID 2197970, 8547185, 8075637, 9536209, 10049998

23. dihydrotestosterone:NADP+ delta4-oxidoreductase (MAR01976), EC 1.3.1.22
   H+ + NADPH + testosterone -> 5-alpha-dihydrotestosterone + NADP+  (cytosol)
   Genes: SRD5A3 or SRD5A1 or SRD5A2
   Evidence: PMID 2339109, 1944596, 9208814, 17986282, 9536209

24. 3beta-Hydroxysteroid:NADP+ oxidoreductase (MAR01978), EC 1.1.1.50
   5-alpha-dihydrotestosterone + H+ + NADPH <-> 5alpha-androstane-3alpha,17beta-diol + NADP+  (cytosol)
   Genes: AKR1C4
   Evidence: PMID 11134149, 10487690

25. 3beta-hydroxy-Delta(5)-steroid dehydrogenase (5-alpha-dihydrotestosterone) (MAR02022), EC 1.1.1.145
   5-alpha-dihydrotestosterone + NADH <-> androstenediol + H+ + NAD+  (cytosol)
   Genes: HSD3B1 or HSD3B2
   Evidence: PMID 11134149, 10487690

26. 5alpha-androstane-3,17-dione:NADP+ delta4-oxidoreductase (MAR02014), EC 1.3.1.3, 1.3.99.6
   4-androstene-3,17-dione + H+ + NADPH <-> 5alpha-androstane-3,17-dione + NADP+  (cytosol)
   Genes: AKR1D1

27. Androsterone:NAD+ oxidoreductase (MAR02016), EC 1.1.1.209, 1.1.1.213, 1.1.1.50
   5alpha-androstane-3,17-dione + H+ + NADH -> androsterone + NAD+  (cytosol)
   Genes: AKR1C2 or AKR1C1 or AKR1C3 or AKR1C4

28. Androsterone:NADP+ oxidoreductase (MAR02018), EC 1.1.1.209, 1.1.1.213, 1.1.1.50
   5alpha-androstane-3,17-dione + H+ + NADPH -> androsterone + NADP+  (cytosol)
   Genes: AKR1C2 or AKR1C1 or AKR1C3 or AKR1C4

29. 3'-phosphoadenylylsulfate:alcohol sulfotransferase (MAR01969), EC 2.8.2.4
   dehydroepiandrosterone + PAPS -> dehydroepiandrosterone sulfate + H+ + PAP  (cytosol)
   Genes: SULT1E1
   Evidence: PMID 7589785, 10049998

30. cytochrome P450 (17alpha-hydroxypregnenolone) (MAR01959), EC 1.14.99.-
   17alpha-hydroxypregnenolone + NADPH + O2 -> acetate + dehydroepiandrosterone + H2O + NADP+  (cytosol)
   Genes: CYP17A1
   Evidence: PMID 7578007, 10049998, 7578007, 10049998

31. sulfotransferase (17alpha-hydroxypregnenolone) (MAR01962), EC 2.8.2.2
   17alpha-hydroxypregnenolone + PAPS -> 17alpha-hydroxypregnenolone sulfate + H+ + PAP  (cytosol)
   Genes: SULT2B1
   Evidence: PMID 1606923, 10049998

32. steroid sulfatase (17alpha-hydroxypregnenolone sulfate) (MAR01963), EC 3.1.6.2
   17alpha-hydroxypregnenolone sulfate + H2O -> 17alpha-hydroxypregnenolone + H+ + sulfate  (cytosol)
   Genes: STS
   Evidence: PMID 1606923, 10049998

33. 17alpha-Hydroxypregnenolone:NAD+ 3-oxidoreductase (MAR01982), EC 1.1.1.145
   17alpha-hydroxypregnenolone + NAD+ -> H+ + NADH + pregn-5-ene-3,20-dione-17-ol  (cytosol)
   Genes: HSD3B1 or HSD3B2
   Evidence: PMID 2243100, 2770297, 1944309, 12832414

34. steroid Delta-isomerase (pregn-5-ene-3,20-dione-17-ol) (MAR01983), EC 5.3.3.1
   pregn-5-ene-3,20-dione-17-ol -> 17alpha-hydroxyprogesterone  (cytosol)
   Genes: HSD3B1 or HSD3B2
   Evidence: PMID 2243100

35. 3'-phosphoadenylyl-sulfate:pregnenolone sulfotransferase (MAR01952), EC 2.8.2.2
   PAPS + pregnenolone -> H+ + PAP + pregnenolone sulfate  (cytosol)
   Genes: SULT2B1

36. Pregnenolone-sulfate sulfohydrolase (MAR01953), EC 3.1.6.2
   H2O + pregnenolone sulfate -> H+ + pregnenolone + sulfate  (cytosol)
   Genes: STS
   Evidence: PMID 10049998, 1606923